Cardiolipin Biosynthesis CL(16:0/18:1(9Z)/22:6(4Z,7Z,10Z,13Z,16Z,19Z)/22:5(4Z,7Z,10Z,13Z,16Z)) (SMP0280686)

Organism: Mus musculus
Category: Metabolite Pathway / Metabolic

Description
Cardiolipin (CL) is an important component of the inner mitochondrial membrane where it constitutes about 20% of the total lipid composition. It is essential for the optimal function of numerous enzymes that are involved in mitochondrial energy metabolism (Wikipedia). Cardiolipin biosynthesis occurs mainly in the mitochondria, but there also exists an alternative synthesis route for CDP-diacylglycerol that takes place in the endoplasmic reticulum. This second route may supplement this pathway. All membrane-localized enzymes are coloured dark green in the image. First, dihydroxyacetone phosphate (or glycerone phosphate) from glycolysis is used by the cytosolic enzyme glycerol-3-phosphate dehydrogenase [NAD(+)] to synthesize sn-glycerol 3-phosphate. Second, the mitochondrial outer membrane enzyme glycerol-3-phosphate acyltransferase esterifies an acyl-group to the sn-1 position of sn-glycerol 3-phosphate to form 1-acyl-sn-glycerol 3-phosphate (lysophosphatidic acid or LPA). Third, the enzyme 1-acyl-sn-glycerol-3-phosphate acyltransferase converts LPA into phosphatidic acid (PA or 1,2-diacyl-sn-glycerol 3-phosphate) by esterifying an acyl-group to the sn-2 position of the glycerol backbone. PA is then transferred to the inner mitochondrial membrane to continue cardiolipin synthesis. Fourth, magnesium-dependent phosphatidate cytidylyltransferase catalyzes the conversion of PA into CDP-diacylglycerol. Fifth, CDP-diacylglycerol--glycerol-3-phosphate 3-phosphatidyltransferase synthesizes phosphatidylglycerophosphate (PGP). Sixth, phosphatidylglycerophosphatase and protein-tyrosine phosphatase dephosphorylates PGP to form phosphatidylglycerol (PG). Last, cardiolipin synthase catalyzes the synthesis of cardiolipin by transferring a phosphatidyl group from a second CDP-diacylglycerol to PG. It requires a divalent metal cation cofactor.

Reactions among these elements
1. Dihydroxyacetone phosphate + NADH => Glycerol 3-phosphate + NAD; catalyst: Glycerol-3-phosphate dehydrogenase [NAD(+)], cytoplasmic (Gpd1)
2. LysoPA(16:0/0:0) + Oleoyl-CoA => PA(16:0/18:1(9Z)) + Coenzyme A; catalyst: 1-Acyl-sn-glycerol-3-phosphate acyltransferase epsilon (Agpat5)
3. Cytidine triphosphate + PA(16:0/18:1(9Z)) => Pyrophosphate + CDP-DG(16:0/18:1(9Z)); catalyst: Phosphatidate cytidylyltransferase 2 (Cds2)
4. CDP-DG(16:0/18:1(9Z)) + Glycerol 3-phosphate => PGP(16:0/18:1(9Z)) + Cytidine monophosphate; catalyst: CDP-diacylglycerol--glycerol-3-phosphate 3-phosphatidyltransferase, mitochondrial (Pgs1)

Proteins
Glycerol-3-phosphate dehydrogenase [NAD(+)], cytoplasmic (Gpd1, P13707); Glycerol-3-phosphate dehydrogenase [NAD(+)], cytoplasmic (Gpd1, Q5DTS5); 1-Acyl-sn-glycerol-3-phosphate acyltransferase epsilon (Agpat5, Q9D1E8); 1-acyl-sn-glycerol-3-phosphate acyltransferase epsilon (Agpat5, Q8CGN6); Phosphatidate cytidylyltransferase 2 (Cds2, Q99L43); Phosphatidate cytidylyltransferase 2 (Cds2, Q6NSU1); CDP-diacylglycerol--glycerol-3-phosphate 3-phosphatidyltransferase, mitochondrial (Pgs1, Q8BHF7); CDP-diacylglycerol--glycerol-3-phosphate 3-phosphatidyltransferase, mitochondrial (Pgs1, Q8R4R7); Phosphatidylglycerophosphatase and protein-tyrosine phosphatase 1 (Ptpmt1, Q66GT5); Phosphatidylglycerophosphatase and protein-tyrosine phosphatase 1 (Ptpmt1, Q9D622); Glycerol-3-phosphate acyltransferase; Cardiolipin synthase

Genes in the diagram
Gpam, Crls1

Metabolites
CDP-DG(16:0/18:1(9Z)); CDP-DG(22:6(4Z,7Z,10Z,13Z,16Z,19Z)/22:5(4Z,7Z,10Z,13Z,16Z)); Coenzyme A; Cytidine monophosphate; Cytidine triphosphate; Dihydroxyacetone phosphate; Glycerol 3-phosphate; Hydrogen Ion; LysoPA(16:0/0:0); NAD; NADH; Oleoyl-CoA; PA(16:0/18:1(9Z)); PG(16:0/16:0); PGP(16:0/18:1(9Z)); Phosphate; Pyrophosphate; Water

References
PMID 3027100, PMID 3755721, PMID 3015943, PMID 1721057, PMID 16682971, PMID 16141072